One subsystem of Arnold2014 (HAHerrmann/FluxSamplingComparison), a genome-scale metabolic model of Arabidopsis thaliana: 4 reactions.

reaction | equation | compartment | EC | gene rule | PMID
Amino acid composition | Glutamine + Aspartate + Glutamate + Asparagine + Serine + Cysteine + Threonine + Glycine + Methionine + Proline + Alanine + Arginine + Lysine + Histidine + Isoleucine + Leucine + Phenylalanine + Tryptophan + Tyrosine + Valine → | cytosol | - | - | -
Carbon limiting biomass | 227.347 Starch, X+2 glucose units [chloroplast] + 2.27742 Maltose [cytosol] + 33.8494 Glucose [cytosol] + 0.58559 Adenosine triphosphate [cytosol] + 0.61307 Uridine triphosphate [cytosol] + 45.3982 Sucrose [cytosol] + 14.7742 Fructose [cytosol] + 1.15818 Trehalose [cytosol] + 363.883 Cellulose, 2 repeat units [cytosol] + 1.30199 Succinate [mitochondrion] + 77.5839 Fumarate [mitochondrion] + 38.112 Malate [mitochondrion] + 0.31189 Shikimate [chloroplast] + 779.97 Malonyl-acyl-carrier-protein [chloroplast] + 14.6073 Ornithine [chloroplast] + 45.7267 Glutamine [cytosol] + 90.6841 Aspartate [cytosol] + 103.376 Glutamate [cytosol] + 61.8204 Asparagine [cytosol] + 132.782 Serine [cytosol] + 27.9121 Cysteine [cytosol] + 0.15305 GABA, 4-Aminobutyrate [cytosol] + 125.429 Threonine [cytosol] + 245.77 Glycine [cytosol] + 30.3798 Methionine [cytosol] + 5.53164 Urea [mitochondrion] + 96.8832 Proline [cytosol] + 0.49638 Cytidine triphosphate [cytosol] + 0.40478 Guanosine triphosphate [cytosol] + 0.68091 2-Deoxyadenosine 5-triphosphate [cytosol] + 0.40366 2-Deoxycytidine 5-triphosphate [cytosol] + 0.37141 2-Deoxyguanosine 5-triphosphate [cytosol] + 0.69281 2-Deoxythymidine 5-triphosphate [cytosol] + 207.461 Alanine [cytosol] + 64.1977 Arginine [cytosol] + 92.8976 Lysine [cytosol] + 29.8197 Histidine [cytosol] + 80.5717 Isoleucine [cytosol] + 142.422 Leucine [cytosol] + 59.6508 Phenylalanine [cytosol] + 15.0859 Tryptophan [cytosol] + 42.3346 Tyrosine [cytosol] + 131.213 Valine [cytosol] → 2673.89 H+, proton [chloroplast] + 779.97 Acyl-carrier protein [chloroplast] | several | - | - | -
Nitrogen limiting biomass | 335.543 Starch, X+2 glucose units [chloroplast] + 5.37965 Maltose [cytosol] + 23.5392 Glucose [cytosol] + 0.62086 Adenosine triphosphate [cytosol] + 0.65 Uridine triphosphate [cytosol] + 87.0151 Sucrose [cytosol] + 10.6691 Fructose [cytosol] + 2.82436 Trehalose [cytosol] + 363.883 Cellulose, 2 repeat units [cytosol] + 1.62992 Succinate [mitochondrion] + 11.5874 Fumarate [mitochondrion] + 10.8986 Malate [mitochondrion] + 0.19059 Shikimate [chloroplast] + 826.957 Malonyl-acyl-carrier-protein [chloroplast] + 9.64682 Ornithine [chloroplast] + 84.1204 Glutamine [cytosol] + 154.489 Aspartate [cytosol] + 176.895 Glutamate [cytosol] + 110.85 Asparagine [cytosol] + 224.023 Serine [cytosol] + 47.3624 Cysteine [cytosol] + 0.58323 GABA, 4-Aminobutyrate [cytosol] + 204.616 Threonine [cytosol] + 415.158 Glycine [cytosol] + 51.8182 Methionine [cytosol] + 10.3653 Urea [mitochondrion] + 164.003 Proline [cytosol] + 0.52628 Cytidine triphosphate [cytosol] + 0.42916 Guanosine triphosphate [cytosol] + 0.72193 2-Deoxyadenosine 5-triphosphate [cytosol] + 0.42798 2-Deoxycytidine 5-triphosphate [cytosol] + 0.39378 2-Deoxyguanosine 5-triphosphate [cytosol] + 0.73455 2-Deoxythymidine 5-triphosphate [cytosol] + 351.016 Alanine [cytosol] + 142.535 Arginine [cytosol] + 159.107 Lysine [cytosol] + 50.5994 Histidine [cytosol] + 136.842 Isoleucine [cytosol] + 241.743 Leucine [cytosol] + 101.656 Phenylalanine [cytosol] + 26.6481 Tryptophan [cytosol] + 71.7365 Tyrosine [cytosol] + 222.618 Valine [cytosol] → 5581.92 H+, proton [chloroplast] + 826.957 Acyl-carrier protein [chloroplast] | several | - | - | -
Light limiting biomass | 294.862 Starch, X+2 glucose units [chloroplast] + 2.60958 Maltose [cytosol] + 18.4787 Glucose [cytosol] + 0.58559 Adenosine triphosphate [cytosol] + 0.61307 Uridine triphosphate [cytosol] + 30.6684 Sucrose [cytosol] + 12.0349 Fructose [cytosol] + 0.57736 Trehalose [cytosol] + 363.883 Cellulose, 2 repeat units [cytosol] + 0.98709 Succinate [mitochondrion] + 67.2073 Fumarate [mitochondrion] + 50.9964 Malate [mitochondrion] + 0.37924 Shikimate [chloroplast] + 779.97 Malonyl-acyl-carrier-protein [chloroplast] + 1.58654 Ornithine [chloroplast] + 51.2643 Glutamine [cytosol] + 101.038 Aspartate [cytosol] + 116.394 Glutamate [cytosol] + 70.5431 Asparagine [cytosol] + 147.499 Serine [cytosol] + 31.1176 Cysteine [cytosol] + 0.09401 GABA, 4-Aminobutyrate [cytosol] + 136.683 Threonine [cytosol] + 273.483 Glycine [cytosol] + 33.615 Methionine [cytosol] + 2.84043 Urea [mitochondrion] + 108.037 Proline [cytosol] + 0.49638 Cytidine triphosphate [cytosol] + 0.40478 Guanosine triphosphate [cytosol] + 0.68091 2-Deoxyadenosine 5-triphosphate [cytosol] + 0.40366 2-Deoxycytidine 5-triphosphate [cytosol] + 0.37141 2-Deoxyguanosine 5-triphosphate [cytosol] + 0.69281 2-Deoxythymidine 5-triphosphate [cytosol] + 230.671 Alanine [cytosol] + 74.6825 Arginine [cytosol] + 103.594 Lysine [cytosol] + 33.2443 Histidine [cytosol] + 89.8269 Isoleucine [cytosol] + 158.771 Leucine [cytosol] + 66.6617 Phenylalanine [cytosol] + 16.871 Tryptophan [cytosol] + 47.0292 Tyrosine [cytosol] + 146.269 Valine [cytosol] → 3125.54 H+, proton [chloroplast] + 779.97 Acyl-carrier protein [chloroplast] | several | - | - | -

Subsystem: biomass reaction